A KEGG organism pathway
Organism: Dolichospermum sp. DET69 (Prokaryotes > Bacteria > Cyanobacteriota > Dolichospermum)
Projected from a reference pathway through KEGG orthologs, so not all of it need apply to this organism.
Only part of this genome's gene assignments is listed here.

Genes:
* ffs (EZY12_06065): signal recognition particle 4.5S RNA [K01983]
* secA (EZY12_05245): preprotein translocase subunit SecA [K03070; EC 7.4.2.8]
* secE (EZY12_07605): preprotein translocase subunit SecE [K03073]
* secF (EZY12_23785): preprotein translocase subunit SecF [K03074]
* secG (EZY12_11655): preprotein translocase subunit SecG [K03075]
* secY (EZY12_11085): preprotein translocase subunit SecY [K03076]
* lepB (EZY12_10000): signal peptidase I [K03100; EC 3.4.21.89]
* lepB (EZY12_26130): signal peptidase I [K03100; EC 3.4.21.89]
* ffh (EZY12_00270): signal recognition particle subunit SRP54 [K03106; EC 3.6.5.4]
* ftsY (EZY12_12810): fused signal recognition particle receptor [K03110]
* tatC (EZY12_20805): sec-independent protein translocase protein TatC [K03118]
* yidC (EZY12_04155): YidC/Oxa1 family membrane protein insertase [K03217]

This pathway is Protein export - Dolichospermum sp. DET69.
KEGG pathway dot03060
Class: Genetic Information Processing > Folding, sorting and degradation

The protein export is the active transport of proteins from the cytoplasm to the exterior of the cell, or to the periplasmic compartment in Gram-negative bacteria. The sec dependent pathway is the general protein export system that transports newly synthesized proteins into or across the cell membrane. The translocation channel is formed from a conserved trimeric membrane protein complex, called the Sec61/SecY complex. The twin-arginine translocation (Tat) pathway is another protein transport system that transports folded proteins in bacteria, archaea, and chloroplasts. Many Tat systems comprise three functionally different membrane proteins, TatA, TatB, and TatC, but TatA and TatE seem to have overlapping functions, with TatA having by far the more important role.
